One subsystem of Phycisphaera-mikurensis (paromita98/RECONSTRUCTION-OF-GENOME-SCALE-METABOLIC-MODEL), a genome-scale metabolic model of Phycisphaera mikurensis: 43 reactions and 4 genes.

1. 2,5-dioxopentanoate:NADP+ 5-oxidoreductase, EC 1.2.1.26
   H2O + NADP + 2,5-Dioxopentanoate <=> 2 H+ + 2-Oxoglutarate + NADPH  (cytosol)
   Genes: NC_017080_1_1053940_1055418 or NC_017080_1_3040676_3042100

2. Ethanol:NAD+ oxidoreductase, EC 1.1.1.1
   NAD + Ethanol <=> H+ + NADH + Acetaldehyde  (cytosol)

3. Acetaldehyde:NAD+ oxidoreductase, EC 1.2.1.3, 1.1.1.70
   H2O + NAD + Acetaldehyde => 2 H+ + NADH + Acetate  (cytosol)
   Genes: NC_017080_1_3040676_3042100

4. Acetate:CoA ligase (AMP-forming), EC 6.2.1.1
   ATP + CoA + Acetate => H+ + AMP + PPi + Acetyl-CoA  (cytosol)
   Genes: NC_017080_1_2663486_2665486

5. ATP:acetate adenylyltransferase, EC 6.2.1.1
   ATP + Acetate => PPi + Acetyl adenylate  (cytosol)
   Genes: NC_017080_1_2663486_2665486

6. acetyl adenylate:CoA acetyltransferase, EC 6.2.1.1
   CoA + Acetyl adenylate => H+ + AMP + Acetyl-CoA  (cytosol)
   Genes: NC_017080_1_2663486_2665486

7. 3-aminopropanal:NAD+ oxidoreductase, EC 1.2.1.3, 1.1.1.70
   2 H+ + NADH + beta-Alanine <=> H2O + NAD + 3-Aminopropanal  (cytosol)
   Genes: NC_017080_1_3040676_3042100

8. Glycerol:NAD+ oxidoreductase, EC 1.1.1.1
   NAD + Glycerol <=> H+ + NADH + D-Glyceraldehyde  (cytosol)

9. D-Glyceraldehyde:NAD+ oxidoreductase, EC 1.2.1.3, 1.1.1.70
   H2O + NAD + D-Glyceraldehyde => 2 H+ + NADH + Glycerate  (cytosol)
   Genes: NC_017080_1_3040676_3042100

10. 4-Aminobutyraldehyde:NAD+ oxidoreductase, EC 1.2.1.3, 1.1.1.70
   H2O + NADP + 4-Aminobutanal => 2 H+ + NADPH + GABA  (cytosol)
   Genes: NC_017080_1_3040676_3042100

11. Retinol:NAD+ oxidoreductase, EC 1.1.1.1
   NAD + Retinol <=> H+ + NADH + Retinal  (cytosol)

12. Propane-1,3-diol:NAD+ 1-oxidoreductase, EC 1.1.1.1
   H+ + NADH + Propanal <=> NAD + Optal  (cytosol)

13. 4-aminobutanal:NAD+ 1-oxidoreductase, EC 1.2.1.3, 1.1.1.70
   H2O + NAD + 4-Aminobutanal => 2 H+ + NADH + GABA  (cytosol)
   Genes: NC_017080_1_3040676_3042100

14. Phenylethylalcohol:NAD+ oxidoreductase, EC 1.1.1.1
   NAD + 2-phenylethanol <=> H+ + NADH + alpha-Tolualdehyde  (cytosol)

15. Indole-3-acetaldehyde:NAD+ oxidoreductase, EC 1.2.1.3, 1.1.1.70
   H2O + NAD + Indoleacetaldehyde <=> 2 H+ + NADH + Indoleacetate  (cytosol)
   Genes: NC_017080_1_3040676_3042100

16. 2-Propyn-1-al:NAD+ oxidoreductase, EC 1.2.1.3, 1.1.1.70
   H2O + NAD + 2-Propyn-1-al <=> 2 H+ + NADH + Propynoate  (cytosol)
   Genes: NC_017080_1_3040676_3042100

17. D-Glucuronolactone:NAD+ oxidoreductase, EC 1.2.1.3, 1.1.1.70
   2 H2O + NAD + Glucurone => 3 H+ + NADH + D-Glucarate  (cytosol)
   Genes: NC_017080_1_3040676_3042100

18. 4-Trimethylammoniobutanal:NAD+ 1-oxidoreductase, EC 1.2.1.47
   H2O + NAD + 4-Trimethylammoniobutanal <=> 2 H+ + NADH + gamma-butyrobetaine  (cytosol)
   Genes: NC_017080_1_3040676_3042103

19. 3,4-Dihydroxyphenylacetaldehyde:NAD+ oxidoreductase, EC 1.2.1.3, 1.1.1.70
   H2O + NAD + Protocatechuatealdehyde <=> 2 H+ + NADH + Homoprotocatechuate  (cytosol)
   Genes: NC_017080_1_3040676_3042100

20. (S)-Methylmalonate semialdehyde:NAD+ oxidoreductase, EC 1.2.1.3, 1.1.1.70
   H2O + NAD + 3-Oxo-2-methylpropanoate <=> 2 H+ + NADH + Methylmalonate  (cytosol)
   Genes: NC_017080_1_3040676_3042100

21. Imidazole acetaldehyde:NAD+ oxidoreductase, EC 1.2.1.3, 1.1.1.70
   H2O + NAD + Imidazole acetaldehyde <=> 2 H+ + NADH + 4-Imidazoleacetate  (cytosol)
   Genes: NC_017080_1_3040676_3042100

22. 4-Hydroxyphenylethanol:NAD+ oxidoreductase, EC 1.1.1.1
   NAD + Tyrosol <=> H+ + NADH + 4-Hydroxyphenylacetaldehyde  (cytosol)

23. rxn03282, EC 1.1.1.1
   NAD + 5beta-Cholestane-3alpha,7alpha,26-triol <=> H+ + NADH + 3alpha,7alpha-Dihydroxy-5beta-cholestan-26-al  (cytosol)

24. 3alpha,7alpha-Dihydroxy-5beta-cholestan-26-al:NAD+ oxidoreductase, EC 1.2.1.3, 1.1.1.70
   H2O + NAD + 3alpha,7alpha-Dihydroxy-5beta-cholestan-26-al <=> 2 H+ + NADH + 3alpha,7alpha-Dihydroxy-5beta-cholestanate  (cytosol)
   Genes: NC_017080_1_3040676_3042100

25. 3,4-Dihydroxyphenylethyleneglycol:NAD+ oxidoreductase, EC 1.1.1.1
   NAD + 3,4-Dihydroxyphenylethyleneglycol <=> H+ + NADH + 3,4-Dihydroxymandelaldehyde  (cytosol)

26. 3,4-Dihydroxymandelaldehyde:NAD+ oxidoreductase, EC 1.2.1.3, 1.1.1.70
   H2O + NAD + 3,4-Dihydroxymandelaldehyde <=> 2 H+ + NADH + Dihydroxymandelic acid  (cytosol)
   Genes: NC_017080_1_3040676_3042100

27. 3-Methoxy-4-hydroxyphenylglycolaldehyde:NAD+ oxidoreductase, EC 1.2.1.3, 1.1.1.70
   H2O + NAD + 3-Methoxy-4-hydroxyphenylglycolaldehyde <=> 2 H+ + NADH + Vanillylmandelic acid  (cytosol)
   Genes: NC_017080_1_3040676_3042100

28. 5-Hydroxyindoleacetaldehyde:NAD+ oxidoreductase, EC 1.2.1.3, 1.1.1.70
   H2O + NAD + 5-Hydroxyindoleacetaldehyde <=> 2 H+ + NADH + 5-Hydroxyindoleacetate  (cytosol)
   Genes: NC_017080_1_3040676_3042100

29. N4-Acetylaminobutanal:NAD+ oxidoreductase, EC 1.2.1.3, 1.1.1.70
   H2O + NAD + N4-Acetylaminobutanal <=> 2 H+ + NADH + 4-Acetamidobutanoate  (cytosol)
   Genes: NC_017080_1_3040676_3042100

30. Chloroacetaldehyde:NAD+ oxidoreductase, EC 1.2.1.3, 1.1.1.70
   H2O + NAD + 2-Chloroethanal <=> 2 H+ + NADH + Chloroacetic acid  (cytosol)
   Genes: NC_017080_1_3040676_3042100

31. 3-Methylbutanol:NAD(P) oxidoreductase, EC 1.1.1.1
   NAD + Isoamyl alcohol <=> H+ + NADH + 3-Methylbutanal  (cytosol)

32. Aldehyde:NAD+ oxidoreductase, EC 1.2.1.3, 1.1.1.70
   H2O + NAD + Perillaldehyde <=> 2 H+ + NADH + Perillic acid  (cytosol)
   Genes: NC_017080_1_3040676_3042100

33. 1-hydroxymethylnaphthalene:NAD+ oxidoreductase, EC 1.1.1.1
   NAD + 1-Naphthalenemethanol <=> H+ + NADH + 1-Naphthaldehyde  (cytosol)

34. (2-naphthyl)methanol:NAD+ oxidoreductase, EC 1.1.1.1
   NAD + (2-Naphthyl)methanol <=> H+ + NADH + 2-Naphthaldehyde  (cytosol)

35. Trichloroethanol:NAD+ oxidoreductase, EC 1.1.1.1
   H+ + NADH + Chloral hydrate => H2O + NAD + Trichloroethanol  (cytosol)

36. 1-octanal dehydrogenase (NAD+), EC 1.2.1.3, 1.1.1.70
   H2O + NAD + octanal <=> 2 H+ + NADH + octanoate  (cytosol)
   Genes: NC_017080_1_3040676_3042100

37. fatty aldehyde dehydrogenase, EC 1.2.1.3, 1.1.1.70
   H2O + NAD + 1-Octanal <=> 2 H+ + NADH + octanoate  (cytosol)
   Genes: NC_017080_1_3040676_3042100

38. alcophosphamide:NAD+ oxidoreductase, EC 1.1.1.1
   H+ + NADH + Aldophosphamide <=> NAD + Alcophosphamide  (cytosol)

39. 2-phenyl-1,3-propanediol monocarbamate:NAD+ oxidoreductase, EC 1.1.1.1
   NAD + 2-Phenyl-1,3-propanediol monocarbamate <=> H+ + NADH + 3-Carbamoyl-2-phenylpropionaldehyde  (cytosol)

40. 4-hydroxy-5-phenyltetrahydro-1,3-oxazin-2-one:NAD+ oxidoreductase, EC 1.1.1.1
   NAD + 4-Hydroxy-5-phenyltetrahydro-1,3-oxazin-2-one <=> H+ + NADH + 5-Phenyl-1,3-oxazinane-2,4-dione  (cytosol)

41. trans-3-Chloro-2-propene-1-ol:NAD+ oxidoreductase, EC 1.1.1.1
   NAD + trans-3-Chloro-2-propene-1-ol <=> H+ + NADH + 3-Chloroallyl aldehyde  (cytosol)

42. cis-3-Chloro-2-propene-1-ol:NAD+ oxidoreductase, EC 1.1.1.1
   NAD + cis-3-Chloro-2-propene-1-ol <=> H+ + NADH + cis-3-Chloroallyl aldehyde  (cytosol)

43. 3-Butyn-1-al:NAD+ oxidoreductase, EC 1.2.1.3, 1.1.1.70
   H2O + NAD + 3-Butyn-1-al <=> 2 H+ + NADH + 3-Butynoate  (cytosol)
   Genes: NC_017080_1_3040676_3042100

Subsystem: ethanol degradation II